AGORA 1.03 Granulicatella adiacens ATCC 49175: Cholesterol metabolism
Organism: Granulicatella adiacens ATCC 49175
4 reactions and 4 genes.

1. Dimethylallyltranstransferase (DMATT), EC 2.5.1.1
   Dimethylallyl diphosphate + Isopentenyl diphosphate → Geranyl diphosphate + Diphosphate  (cytosol)
   Genes: unknown genes and g.2710.peg.1025 and unknown gene

2. Geranyltranstransferase (GRTT), EC 2.5.1.10
   Geranyl diphosphate + Isopentenyl diphosphate → Farnesyl diphosphate + Diphosphate  (cytosol)
   Genes: unknown genes and g.2710.peg.1025 and unknown gene) or g.2710.peg.1025

3. Farnesyltranstransferase (FRTT), EC 2.5.1.29
   Farnesyl diphosphate + Isopentenyl diphosphate → 2-trans,6-trans,10-trans-geranylgeranyl diphosphate(3-) + Diphosphate  (cytosol)
   Genes: g.2710.peg.1071 or g.2710.peg.1782

4. Farnesyltranstransferase (Trans, Trans, Cis-Geranylgeranyl Diphosphate-Generating) (FT), EC 2.5.1.-
   Farnesyl diphosphate + Isopentenyl diphosphate → Diphosphate + trans,trans,cis-Geranylgeranyl diphosphate  (cytosol)
   Genes: g.2710.peg.1203